Model Exported from COBRA Toolbox (emilpaulitz/PCM): MetaCyc:L-lysine biosynthesis VI
Organism: Arabidopsis thaliana
7 reactions and 11 genes.

- Adenosine 5-triphosphate + Aspartate → Adenosine 5-diphosphate + Aspartyl-4-phosphate in the chloroplast. ATP:L-aspartate 4-phosphotransferase (EC 2.7.2.4), encoded by AK-HSDH I [At1g31230] or AK3 [At3g02020] or AK-HSDH II [At4g19710] or AK-LYS1 [At5g13280] or CARAB-AK-LYS [At5g14060].
- Nicotinamide adenine dinucleotide phosphate + Orthophosphate + Aspartate 4-semialdehyde ⇌ Nicotinamide adenine dinucleotide phosphate - reduced + H+, proton + Aspartyl-4-phosphate in the chloroplast. L-Aspartate-4-semialdehyde:NADP+ oxidoreductase (phosphorylating) (EC 1.2.1.11), no gene assigned.
- alpha-Ketoglutarate, 2-Oxoglutarate + Diaminopimelate ⇌ H2O, water + Glutamate + H+, proton + 2,3,4,5-Tetrahydrodipicolinate in the chloroplast. LL-2,6-diaminoheptanedioate:2-oxoglutarate aminotransferase (EC 2.6.1.83), encoded by AGD2 [At4g33680].
- H2O, water + Glutamate + H+, proton + 2,3,4,5-Tetrahydrodipicolinate → alpha-Ketoglutarate, 2-Oxoglutarate + Diaminopimelate in the chloroplast. DAP aminotransferase (EC 2.6.1.83), encoded by AGD2 [At4g33680].
- Diaminopimelate ⇌ meso-Diaminopimelate in the chloroplast. LL-2,6-Diaminoheptanedioate 2-epimerase (EC 5.1.1.7), encoded by AT3G53580 [At3g53580].
- H+, proton + meso-Diaminopimelate → CO2, carbon dioxide + Lysine in the chloroplast. DAP decarboxylase (EC 4.1.1.20), encoded by AT3G14390 [At3g14390] or AT5G11880 [At5g11880].
- Pyruvate + Aspartate 4-semialdehyde → H2O, water + H+, proton + (2S,4S)-4-Hydroxy-2,3,4,5-tetrahydrodipicolinate in the chloroplast. Tetrahydrodipicolinate synthase (EC 4.3.3.7), encoded by DHDPS2 [At2g45440] or DHDPS1 [At3g60880].

Genes: AK-HSDH I, AK3, AK-HSDH II, AK-LYS1, CARAB-AK-LYS, AT3G53580, AGD2, DHDPS2, DHDPS1, AT3G14390, AT5G11880